One subsystem of C_beijerinckii_13821 (DriesClose/Validation-PaRMMoSaHN), a genome-scale metabolic model of an organism or community that the file does not name: 56 reactions and 11 genes.

1. Dodecanoyl-[acyl-carrier protein]:malonyl-CoA C-acyltransferase(decarboxylating, oxoacyl- and enoyl-reducing), EC 1.3.1.9
   H+ + NADH + (2E)-Dodecenoyl-[acp] → NAD + Dodecanoyl-ACP  (cytosol)
   Genes: EGBHEG_01665 or EGBHEG_01720

2. dodecanoyl-[acyl-carrier-protein]:malonyl-[acyl-carrier-protein] C-acyltransferase (decarboxylating), EC 2.3.1.179, 2.3.1.41
   H+ + Dodecanoyl-ACP + Malonyl-acyl-carrierprotein- → CO2 + 3-oxotetradecanoyl-acp + ACP  (cytosol)
   Genes: EGBHEG_01720 or EGBHEG_11405 or EGBHEG_18875 or EGBHEG_18895 or EGBHEG_25505 or EGBHEG_25510 or EGBHEG_25580

3. (3R)-3-Hydroxytetradecanoyl-[acyl-carrier-protein]:NADP+ oxidoreductase, EC 2.3.1.86
   NADP + HMA ⇌ H+ + NADPH + 3-oxotetradecanoyl-acp  (cytosol)
   Genes: EGBHEG_01720 or EGBHEG_12445 or EGBHEG_14800

4. (3R)-3-Hydroxybutanoyl-[acyl-carrier-protein] hydro-lyase, EC 4.2.1.59, 4.2.1.58, 4.2.1.60, 4.2.1.61
   (R)-3-Hydroxybutanoyl-[acyl-carrier protein] → H2O + But-2-enoyl-[acyl-carrier protein]  (cytosol)
   Genes: EGBHEG_18905

5. Butyryl-[acyl-carrier protein]:malonyl-CoA C-acyltransferase(decarboxylating, oxoacyl- and enoyl-reducing), EC 1.3.1.9
   H+ + NADH + But-2-enoyl-[acyl-carrier protein] → NAD + Butyryl-ACP  (cytosol)
   Genes: EGBHEG_01665 or EGBHEG_01720

6. butyryl-[acyl-carrier protein]:malonyl-[acyl-carrier-protein] C-acyltransferase (decarboxylating), EC 2.3.1.179, 2.3.1.41
   H+ + Butyryl-ACP + Malonyl-acyl-carrierprotein- → CO2 + 3-Oxohexanoyl-[acp] + ACP  (cytosol)
   Genes: EGBHEG_01720 or EGBHEG_11405 or EGBHEG_18875 or EGBHEG_18895 or EGBHEG_25505 or EGBHEG_25510 or EGBHEG_25580

7. (3R)-3-Hydroxyhexanoyl-[acyl-carrier-protein]:NADP+ oxidoreductase, EC 2.3.1.86
   NADP + D-3-Hydroxyhexanoyl-[acp] ⇌ H+ + NADPH + 3-Oxohexanoyl-[acp]  (cytosol)
   Genes: EGBHEG_01720 or EGBHEG_12445 or EGBHEG_14800

8. 3-hydroxyacyl-[acyl-carrier-protein] dehydratase (n-C4:0), EC 4.2.1.59, 4.2.1.58, 4.2.1.60, 4.2.1.61
   (R)-3-Hydroxyacyl-[acyl-carrier protein] ⇌ H2O + But-2-enoyl-[acyl-carrier protein]  (cytosol)
   Genes: EGBHEG_18905

9. (3R)-3-Hydroxybutanoyl-[acyl-carrier-protein] hydro-lyase, EC 2.3.1.86
   D-3-Hydroxyhexanoyl-[acp] ⇌ H2O + (2E)-Hexenoyl-[acp]  (cytosol)
   Genes: EGBHEG_01720 or EGBHEG_18905

10. Hexanoyl-[acyl-carrier protein]:malonyl-CoA C-acyltransferase(decarboxylating, oxoacyl- and enoyl-reducing), EC 1.3.1.9
   H+ + NADH + (2E)-Hexenoyl-[acp] → NAD + Hexanoyl-ACP  (cytosol)
   Genes: EGBHEG_01665 or EGBHEG_01720

11. hexanoyl-[acyl-carrier protein]:malonyl-[acyl-carrier-protein] C-acyltransferase (decarboxylating), EC 2.3.1.179, 2.3.1.41
   H+ + Hexanoyl-ACP + Malonyl-acyl-carrierprotein- → CO2 + 3-oxooctanoyl-acp + ACP  (cytosol)
   Genes: EGBHEG_01720 or EGBHEG_11405 or EGBHEG_18875 or EGBHEG_18895 or EGBHEG_25505 or EGBHEG_25510 or EGBHEG_25580

12. (3R)-3-Hydroxyoctanoyl-[acyl-carrier-protein]:NADP+ oxidoreductase, EC 2.3.1.86
   NADP + (R)-3-Hydroxyoctanoyl-[acyl-carrier protein] ⇌ H+ + NADPH + 3-oxooctanoyl-acp  (cytosol)
   Genes: EGBHEG_01720 or EGBHEG_12445 or EGBHEG_14800

13. (3R)-3-Hydroxypalmitoyl-[acyl-carrier-protein] hydro-lyase, EC 2.3.1.86
   R-3-hydroxypalmitoyl-acyl-carrierprotein- ⇌ H2O + (2E)-Hexadecenoyl-[acp]  (cytosol)
   Genes: EGBHEG_01720 or EGBHEG_18905

14. Hexadecanoyl-[acyl-carrier protein]:malonyl-CoA C-acyltransferase(decarboxylating, oxoacyl- and enoyl-reducing), EC 1.3.1.9
   H+ + NADH + (2E)-Hexadecenoyl-[acp] → NAD + hexadecanoyl-acp  (cytosol)
   Genes: EGBHEG_01665 or EGBHEG_01720

15. trans hexadecenoyl-[acp] reductase, EC 1.3.1.9
   H+ + NADH + (2E)-Hexadecenoyl-[acp] → NAD + Palmitoyl-ACP  (cytosol)
   Genes: EGBHEG_01665

16. 3-oxoacyl-[acyl-carrier-protein] synthase (n-C18:0), EC 2.3.1.179, 2.3.1.41
   H+ + Malonyl-acyl-carrierprotein- + Palmitoyl-ACP → CO2 + ACP + 3-Oxooctadecanoyl-[acyl-carrier protein]  (cytosol)
   Genes: EGBHEG_11405 or EGBHEG_18895 or EGBHEG_25505 or EGBHEG_25510

17. 3-oxoacyl-[acyl-carrier-protein] reductase (n-C18:0), EC 1.1.1.100
   H+ + NADPH + 3-Oxooctadecanoyl-[acyl-carrier protein] ⇌ NADP + R-3-Hydroxyoctadecanoyl-acyl-carrierprotein-  (cytosol)
   Genes: EGBHEG_12445 or EGBHEG_14800

18. 3-hydroxyacyl-[acyl-carrier-protein] dehydratase (n-C18:0), EC 4.2.1.59, 4.2.1.58, 4.2.1.60, 4.2.1.61
   R-3-Hydroxyoctadecanoyl-acyl-carrierprotein- → H2O + trans-octadec-2-enoyl-[acyl-carrier protein]  (cytosol)
   Genes: EGBHEG_18905

19. (3R)-3-Hydroxybutanoyl-[acyl-carrier-protein] hydro-lyase, EC 2.3.1.86
   (R)-3-Hydroxyoctanoyl-[acyl-carrier protein] → H2O + (2E)-Octenoyl-[acp]  (cytosol)
   Genes: EGBHEG_01720 or EGBHEG_18905

20. Octanoyl-[acyl-carrier protein]:malonyl-CoA C-acyltransferase(decarboxylating, oxoacyl- and enoyl-reducing), EC 1.3.1.9
   H+ + NADH + (2E)-Octenoyl-[acp] → NAD + Octanoyl-ACP  (cytosol)
   Genes: EGBHEG_01665 or EGBHEG_01720

21. Octanoyl-[acyl-carrier protein]:malonyl-[acyl-carrier-protein] C-acyltransferase (decarboxylating), EC 2.3.1.179, 2.3.1.41
   H+ + Octanoyl-ACP + Malonyl-acyl-carrierprotein- → CO2 + 3-oxodecanoyl-acp + ACP  (cytosol)
   Genes: EGBHEG_01720 or EGBHEG_11405 or EGBHEG_18875 or EGBHEG_18895 or EGBHEG_25505 or EGBHEG_25510 or EGBHEG_25580

22. (3R)-3-Hydroxydecanoyl-[acyl-carrier-protein]:NADP+ oxidoreductase, EC 2.3.1.86
   H+ + NADPH + 3-oxodecanoyl-acp → NADP + (R)-3-Hydroxydecanoyl-[acyl-carrier protein]  (cytosol)
   Genes: EGBHEG_01720 or EGBHEG_12445 or EGBHEG_14800

23. (3R)-3-Hydroxybutanoyl-[acyl-carrier-protein] hydro-lyase, EC 2.3.1.86
   (R)-3-Hydroxydecanoyl-[acyl-carrier protein] ⇌ H2O + (2E)-Decenoyl-[acp]  (cytosol)
   Genes: EGBHEG_01720 or EGBHEG_18905

24. Decanoyl-[acyl-carrier protein]:malonyl-CoA C-acyltransferase(decarboxylating, oxoacyl- and enoyl-reducing), EC 1.3.1.9
   H+ + NADH + (2E)-Decenoyl-[acp] → NAD + Decanoyl-ACP  (cytosol)
   Genes: EGBHEG_01665 or EGBHEG_01720

25. Decanoyl-[acyl-carrier protein]:malonyl-[acyl-carrier-protein] C-acyltransferase (decarboxylating), EC 2.3.1.179, 2.3.1.41
   H+ + Decanoyl-ACP + Malonyl-acyl-carrierprotein- → CO2 + 3-oxododecanoyl-acp + ACP  (cytosol)
   Genes: EGBHEG_01720 or EGBHEG_11405 or EGBHEG_18875 or EGBHEG_18895 or EGBHEG_25505 or EGBHEG_25510 or EGBHEG_25580

26. (3R)-3-Hydroxydodecanoyl-[acyl-carrier-protein]:NADP+ oxidoreductase, EC 2.3.1.86
   NADP + D-3-Hydroxydodecanoyl-[acp] ⇌ H+ + NADPH + 3-oxododecanoyl-acp  (cytosol)
   Genes: EGBHEG_01720 or EGBHEG_12445 or EGBHEG_14800

27. (3R)-3-Hydroxypalmitoyl-[acyl-carrier-protein] hydro-lyase, EC 2.3.1.86
   HMA ⇌ H2O + (2E)-Tetradecenoyl-[acp]  (cytosol)
   Genes: EGBHEG_01720 or EGBHEG_18905

28. Tetradecanoyl-[acyl-carrier protein]:malonyl-CoA C-acyltransferase(decarboxylating, oxoacyl- and enoyl-reducing), EC 1.3.1.9
   H+ + NADH + (2E)-Tetradecenoyl-[acp] → NAD + Myristoyl-ACP  (cytosol)
   Genes: EGBHEG_01665 or EGBHEG_01720

29. Tetradecanoyl-[acyl-carrier protein]:malonyl-[acyl-carrier-protein] C-acyltransferase (decarboxylating), EC 2.3.1.179, 2.3.1.41
   H+ + Myristoyl-ACP + Malonyl-acyl-carrierprotein- → CO2 + 3-oxohexadecanoyl-acp + ACP  (cytosol)
   Genes: EGBHEG_01720 or EGBHEG_11405 or EGBHEG_18875 or EGBHEG_18895 or EGBHEG_25505 or EGBHEG_25510 or EGBHEG_25580

30. (3R)-3-Hydroxypalmitoyl-[acyl-carrier-protein]:NADP+ oxidoreductase, EC 2.3.1.86
   NADP + R-3-hydroxypalmitoyl-acyl-carrierprotein- ⇌ H+ + NADPH + 3-oxohexadecanoyl-acp  (cytosol)
   Genes: EGBHEG_01720 or EGBHEG_12445 or EGBHEG_14800

31. (3R)-3-Hydroxybutanoyl-[acyl-carrier protein]:NADP+ oxidoreductase, EC 2.3.1.86
   NADP + (R)-3-Hydroxybutanoyl-[acyl-carrier protein] ⇌ H+ + NADPH + Acetoacetyl-ACP  (cytosol)
   Genes: EGBHEG_01720 or EGBHEG_12445 or EGBHEG_14800

32. Acyl-[acyl-carrier-protein]:malonyl-[acyl-carrier-protein] C-acyltransferase (decarboxylating), EC 2.3.1.179, 2.3.1.41
   H+ + Malonyl-acyl-carrierprotein- + Acetyl-ACP → CO2 + Acetoacetyl-ACP + ACP  (cytosol)
   Genes: EGBHEG_01720 or EGBHEG_11405 or EGBHEG_18875 or EGBHEG_18895 or EGBHEG_25505 or EGBHEG_25510 or EGBHEG_25580

33. acyl-[acyl-carrier-protein]:NAD+ oxidoreductase, EC 1.3.1.9
   H+ + NADH + trans-2,3-Dehydroacyl-[acyl-carrier protein] → NAD + Acyl-[acyl-carrier protein]  (cytosol)
   Genes: EGBHEG_01665

34. (3R)-3-Hydroxypalmitoyl-[acyl-carrier protein] hydro-lyase, EC 4.2.1.59, 4.2.1.58, 4.2.1.60, 4.2.1.61
   R-3-hydroxypalmitoyl-acyl-carrierprotein- ⇌ H2O + 2-Hexadecenoyl-[acyl-carrier protein]  (cytosol)
   Genes: EGBHEG_18905

35. rxn07579, EC 1.3.1.9
   H+ + NADH + (2E)-Octadecenoyl-[acp] → NAD + Stearoyl-[acyl-carrier protein]  (cytosol)
   Genes: EGBHEG_01665

36. 3-oxoacyl-[acyl-carrier-protein] synthase (n-C12:1), EC 2.3.1.179, 2.3.1.41
   H+ + Malonyl-acyl-carrierprotein- + cis-dec-3-enoyl-[acyl-carrier protein] → CO2 + ACP + 3-oxo-cis-dodec-5-enoyl-[acyl-carrier protein]  (cytosol)
   Genes: EGBHEG_11405 or EGBHEG_18895 or EGBHEG_25505 or EGBHEG_25510

37. 3-oxoacyl-[acyl-carrier-protein] reductase (n-C12:1), EC 1.1.1.100
   H+ + NADPH + 3-oxo-cis-dodec-5-enoyl-[acyl-carrier protein] ⇌ NADP + (R)-3-hydroxy-cis-dodec-5-enoyl-[acyl-carrier protein]  (cytosol)
   Genes: EGBHEG_12445 or EGBHEG_14800

38. 3-hydroxyacyl-[acyl-carrier-protein] dehydratase (n-C12:1), EC 4.2.1.59, 4.2.1.58, 4.2.1.60, 4.2.1.61
   (R)-3-hydroxy-cis-dodec-5-enoyl-[acyl-carrier protein] → H2O + trans-3-cis-5-dodecenoyl-[acyl-carrier protein]  (cytosol)
   Genes: EGBHEG_18905

39. enoyl-[acyl-carrier-protein] reductase (NADH) (n-C12:1), EC 1.3.1.9
   H+ + NADH + trans-3-cis-5-dodecenoyl-[acyl-carrier protein] ⇌ NAD + cis-dodec-5-enoyl-[acyl-carrier protein]  (cytosol)
   Genes: EGBHEG_01665

40. 3-oxoacyl-[acyl-carrier-protein] synthase (n-C14:1), EC 2.3.1.179, 2.3.1.41
   H+ + Malonyl-acyl-carrierprotein- + cis-dodec-5-enoyl-[acyl-carrier protein] → CO2 + ACP + 3-oxo-cis-myristol-7-eoyl-[acyl-carrier protein]  (cytosol)
   Genes: EGBHEG_11405 or EGBHEG_18895 or EGBHEG_25505 or EGBHEG_25510

41. 3-oxoacyl-[acyl-carrier-protein] reductase (n-C14:1), EC 1.1.1.100
   H+ + NADPH + 3-oxo-cis-myristol-7-eoyl-[acyl-carrier protein] ⇌ NADP + (R)-3-hydroxy-cis-myristol-7-eoyl-[acyl-carrier protein]  (cytosol)
   Genes: EGBHEG_12445 or EGBHEG_14800

42. 3-hydroxyacyl-[acyl-carrier-protein] dehydratase (n-C14:1), EC 4.2.1.59, 4.2.1.58, 4.2.1.60, 4.2.1.61
   (R)-3-hydroxy-cis-myristol-7-eoyl-[acyl-carrier protein] → H2O + trans-3-cis-7-myristoleoyl-[acyl-carrier protein]  (cytosol)
   Genes: EGBHEG_18905

43. enoyl-[acyl-carrier-protein] reductase (NADH) (n-C14:1), EC 1.3.1.9
   H+ + NADH + trans-3-cis-7-myristoleoyl-[acyl-carrier protein] ⇌ NAD + Tetradecenoyl-ACP  (cytosol)
   Genes: EGBHEG_01665

44. 3-oxoacyl-[acyl-carrier-protein] synthase (n-C16:1), EC 2.3.1.179, 2.3.1.41
   H+ + Malonyl-acyl-carrierprotein- + Tetradecenoyl-ACP → CO2 + ACP + 3-oxo-cis-palm-9-eoyl-[acyl-carrier protein]  (cytosol)
   Genes: EGBHEG_11405 or EGBHEG_18895 or EGBHEG_25505 or EGBHEG_25510

45. 3-oxoacyl-[acyl-carrier-protein] reductase (n-C16:1), EC 1.1.1.100
   H+ + NADPH + 3-oxo-cis-palm-9-eoyl-[acyl-carrier protein] ⇌ NADP + (R)-3-hydroxy-cis-palm-9-eoyl-[acyl-carrier protein]  (cytosol)
   Genes: EGBHEG_12445 or EGBHEG_14800

46. 3-hydroxyacyl-[acyl-carrier-protein] dehydratase (n-C16:1), EC 4.2.1.59, 4.2.1.58, 4.2.1.60, 4.2.1.61
   (R)-3-hydroxy-cis-palm-9-eoyl-[acyl-carrier protein] → H2O + trans-3-cis-9-palmitoleoyl-[acyl-carrier protein]  (cytosol)
   Genes: EGBHEG_18905

47. enoyl-[acyl-carrier-protein] reductase (NADH) (n-C16:1), EC 1.3.1.9
   H+ + NADH + trans-3-cis-9-palmitoleoyl-[acyl-carrier protein] ⇌ NAD + Hexadecenoyl-ACP  (cytosol)
   Genes: EGBHEG_01665

48. 3-oxoacyl-[acyl-carrier-protein] synthase (n-C18:1), EC 2.3.1.179, 2.3.1.41
   H+ + Malonyl-acyl-carrierprotein- + Hexadecenoyl-ACP → CO2 + ACP + 3-oxo-cis-vacc-11-enoyl-[acyl-carrier protein]  (cytosol)
   Genes: EGBHEG_11405 or EGBHEG_18895 or EGBHEG_25505 or EGBHEG_25510

49. 3-oxoacyl-[acyl-carrier-protein] reductase (n-C18:1), EC 1.1.1.100
   H+ + NADPH + 3-oxo-cis-vacc-11-enoyl-[acyl-carrier protein] ⇌ NADP + (R)-3-hydroxy-cis-vacc-11-enoyl-[acyl-carrier protein]  (cytosol)
   Genes: EGBHEG_12445 or EGBHEG_14800

50. 3-hydroxyacyl-[acyl-carrier-protein] dehydratase (n-C18:1), EC 4.2.1.59, 4.2.1.58, 4.2.1.60, 4.2.1.61
   (R)-3-hydroxy-cis-vacc-11-enoyl-[acyl-carrier protein] → H2O + trans-3-cis-11-vacceoyl-[acyl-carrier protein]  (cytosol)
   Genes: EGBHEG_18905

51. enoyl-[acyl-carrier-protein] reductase (NADH) (n-C18:1), EC 1.3.1.9
   H+ + NADH + trans-3-cis-11-vacceoyl-[acyl-carrier protein] ⇌ NAD + Octadecenoyl-ACP  (cytosol)
   Genes: EGBHEG_01665

52. b-ketoacyl synthetase (Iso-C14:0), EC 2.3.1.179, 2.3.1.41
   12 H+ + 8 NADPH + 4 Malonyl-acyl-carrierprotein- + Iso-C6:0 ACP → 4 H2O + 4 CO2 + 8 NADP + 4 ACP + Iso-C14:0 ACP  (cytosol)
   Genes: EGBHEG_11405 or EGBHEG_18895 or EGBHEG_25505 or EGBHEG_25510

53. b-ketoacyl synthetase (Iso-C15:0), EC 2.3.1.179, 2.3.1.41
   12 H+ + 8 NADPH + 4 Malonyl-acyl-carrierprotein- + Iso-C7:0 ACP → 4 H2O + 4 CO2 + 8 NADP + 4 ACP + iso-C15:0 ACP  (cytosol)
   Genes: EGBHEG_11405 or EGBHEG_18895 or EGBHEG_25505 or EGBHEG_25510

54. b-ketoacyl synthetase (C15:0), EC 2.3.1.179, 2.3.1.41
   15 H+ + 10 NADPH + 5 Malonyl-acyl-carrierprotein- + Fatty Acid (n-C5:0 ACP) → 5 H2O + 5 CO2 + 10 NADP + 5 ACP + pentadecanoyl-ACP (n-C15:0ACP)  (cytosol)
   Genes: EGBHEG_11405 or EGBHEG_18895 or EGBHEG_25505 or EGBHEG_25510

55. b-ketoacyl synthetase (Iso-C16:0), EC 2.3.1.179, 2.3.1.41
   15 H+ + 10 NADPH + 5 Malonyl-acyl-carrierprotein- + Iso-C6:0 ACP → 5 H2O + 5 CO2 + 10 NADP + 5 ACP + Iso-C16:0 ACP  (cytosol)
   Genes: EGBHEG_11405 or EGBHEG_18895 or EGBHEG_25505 or EGBHEG_25510

56. b-ketoacyl synthetase (C17:0), EC 2.3.1.179, 2.3.1.41
   18 H+ + 12 NADPH + 6 Malonyl-acyl-carrierprotein- + Fatty Acid (n-C5:0 ACP) → 6 H2O + 6 CO2 + 12 NADP + 6 ACP + heptadecanoyl-ACP (n-C17:0ACP)  (cytosol)
   Genes: EGBHEG_11405 or EGBHEG_18895 or EGBHEG_25505 or EGBHEG_25510

Subsystem: (5Z)-dodecenoate biosynthesis II